One subsystem of GCA_000018045.1 (dienerlab/2026_strain_course), a genome-scale metabolic model of an organism or community that the file does not name: 3 reactions and 1 gene.

1. ATP:lipoate adenylyltransferase, EC 6.3.1.20
   ATP + Lipoate => PPi + Lipoyl-AMP  (cytosol)
   Genes: CP000822_1_2832

2. rxn07585, EC 6.3.1.20
   Apoprotein + Lipoyl-AMP => 2 H+ + AMP + Protein N6-(lipoyl)lysine  (cytosol)
   Genes: CP000822_1_2832

3. ATP:lipoate adenylyltransferase, EC 6.3.1.20
   ATP + (R)-Lipoic acid => PPi + Lipoyl-AMP  (cytosol)
   Genes: CP000822_1_2832

Subsystem: lipoate salvage II